Pathway: D-Amino acid metabolism - Bacillus subtilis subsp. natto BEST195
KEGG pathway bso00470
Organism: Bacillus subtilis subsp. natto BEST195 (Prokaryotes > Bacteria > Bacilli > Bacillus)
Derived from the reference map by orthology, which does not show that the pathway is active here.
Class: Metabolism > Metabolism of other amino acids

## Reactions
D-Ornithine <=> 5-Amino-2-oxopentanoic acid. D-Ornithine + 2-Oxo acid <=> 5-Amino-2-oxopentanoic acid + D-Amino acid (R02459, EC 2.6.1.21). Catalysed by D-alanine transaminase: dat (BSNT_07400).
D-Arginine <=> 5-Guanidino-2-oxopentanoate. D-Arginine + 2-Oxo acid <=> 5-Guanidino-2-oxopentanoate + D-Amino acid (R02924, EC 2.6.1.21). Catalysed by D-alanine transaminase: dat.
L-Arginine <=> D-Arginine (R00567, EC 5.1.1.10). Catalysed by amino-acid racemase: racX (BSNT_10028).
L-Alanine <=> D-Alanine (R00401, EC 5.1.1.1). Catalysed by alanine racemase: alr (BSNT_06810), yncD (BSNT_08336).
D-Alanine <=> Pyruvate. D-Alanine + 2-Oxoglutarate <=> Pyruvate + D-Glutamate (R01148, EC 2.6.1.21). Catalysed by D-alanine transaminase: dat.
D-Alanine => D-Alanyl-D-alanine. ATP + 2 D-Alanine <=> ADP + Orthophosphate + D-Alanyl-D-alanine (R01150, EC 6.3.2.4). Catalysed by D-alanine-D-alanine ligase: ddl (BSNT_06801).
D-Alanine <=> Pyruvate. D-Amino acid + Pyruvate <=> 2-Oxo acid + D-Alanine (R01344, EC 2.6.1.21). Catalysed by D-alanine transaminase: dat.
D-Alanine => O-D-Alanyl-poly(ribitol phosphate). ATP + D-Alanine + Poly(ribitol phosphate) <=> AMP + Diphosphate + O-D-Alanyl-poly(ribitol phosphate) (R02718, EC 6.1.1.13). Catalysed by D-alanine--poly(phosphoribitol) ligase subunit 1: dltA (BSNT_10517); D-alanine--poly(phosphoribitol) ligase subunit 2: dltC (BSNT_10519).
L-Glutamine <=> D-Glutamine (R00579, EC 5.1.1.10). Catalysed by amino-acid racemase: racX.
D-Glutamine => D-Glutamate. D-Glutamine + H2O <=> D-Glutamate + Ammonia (R01579, EC 3.5.1.2). Catalysed by glutaminase: ybgJ (BSNT_06553), ylaM (BSNT_07987); phosphoribosylformylglycinamidine synthase subunit PurQ / glutaminase: purQ (BSNT_07022).
D-Glutamate => UDP-N-acetylmuramoyl-L-alanyl-D-glutamate. ATP + UDP-N-acetylmuramoyl-L-alanine + D-Glutamate <=> ADP + Orthophosphate + UDP-N-acetylmuramoyl-L-alanyl-D-glutamate (R02783, EC 6.3.2.9). Catalysed by UDP-N-acetylmuramoylalanine--D-glutamate ligase: murD (BSNT_08031).
N-Acetyl-D-glutamate <=> N-Acetyl-L-glutamate (R13097, EC 5.1.1.25). Catalysed by L-Ala-D/L-Glu epimerase / N-acetyl-D-glutamate racemase: ykfB (BSNT_07783).
L-Glutamate <=> D-Glutamate (R00260, EC 5.1.1.3). Catalysed by glutamate racemase: yrpC (BSNT_09069), racE (BSNT_09258).
L-Serine <=> D-Serine (R00589, EC 5.1.1.10). Catalysed by amino-acid racemase: racX.
D-Serine <=> Pyruvate. D-Serine <=> Pyruvate + Ammonia (R00221, EC 4.3.1.18). Catalysed by D-serine dehydratase: dsdA (BSNT_08803).
L-Ornithine <=> D-Ornithine (R00672, EC 5.1.1.10). Catalysed by amino-acid racemase: racX.
D-Phenylalanine <=> Phenylpyruvate. D-Phenylalanine + 2-Oxoglutarate <=> Phenylpyruvate + D-Glutamate (R01582, EC 2.6.1.21). Catalysed by D-alanine transaminase: dat.
L-Cysteine <=> D-Cysteine (R00903, EC 5.1.1.10). Catalysed by amino-acid racemase: racX.
LL-2,6-Diaminoheptanedioate <=> meso-2,6-Diaminoheptanedioate (R02735, EC 5.1.1.7). Catalysed by diaminopimelate epimerase: dapF (BSNT_09699).
meso-2,6-Diaminoheptanedioate => L-Lysine. meso-2,6-Diaminoheptanedioate <=> L-Lysine + CO2 (R00451, EC 4.1.1.20). Catalysed by diaminopimelate decarboxylase: lysA (BSNT_08757).
L-Lysine <=> D-Lysine (R00460, EC 5.1.1.10). Catalysed by amino-acid racemase: racX.
D-Lysine => 6-Amino-2-oxohexanoate. D-Lysine + 2-Oxo acid <=> 6-Amino-2-oxohexanoate + D-Amino acid (R02851, EC 2.6.1.21). Catalysed by D-alanine transaminase: dat.
